Glycerophospholipid metabolism in Enterococcus faecalis 7430821 4
Subsystem of AGORA2 Enterococcus faecalis 7430821 4, a genome-scale metabolic model of Enterococcus faecalis 7430821 4, version 2.01. It holds 156 reactions and 21 genes.

reaction | equation | compartment | EC | gene rule | PMID
AIHPDCOATA: 14-methyl-hexa-decanoyl-ACP[acyl-carrier-protein] transferase | 14-methyl-hexa-decanoyl-ACP + CoA ⇌ acyl carrier protein + fa12coa,Anteiso-C17:0 CoA Anteisoheptadecanoyl-CoA | cytosol | 2.3.1.180 | QAA_RS03415 | -
2MBCOATA: 2-methylbutanoyl-CoA[acyl-carrier-protein] transferase | 2-methylbutanoyl-CoA(4-) + acyl carrier protein ⇌ 2-methylbutanoyl-ACP,2-methylbutyryl-ACP + CoA | cytosol | 2.3.1.180 | QAA_RS03415 | -
AIPDCOATA: 12-methyl-tetra-decanoyl-ACP[acyl-carrier-protein] transferase | 12-methyl-tetra-decanoyl-ACP + CoA ⇌ acyl carrier protein + fa4coa,Anteiso-C15:0 CoA Anteisopentadecanoyl-CoA | cytosol | 2.3.1.180 | QAA_RS03415 | -
IBCOATA: 2-methylpropionyl-CoA[acyl-carrier-protein] transferase | acyl carrier protein + isobutyryl-CoA(4-) ⇌ 2-methylpropionyl-ACP,isobutyryl-ACP + CoA | cytosol | 2.3.1.180 | QAA_RS03415 | -
IHDCOATA: 14-methyl-pentadecanoyl-ACP[acyl-carrier-protein] transferase | 14-methyl-pentadecanoyl-ACP + CoA ⇌ acyl carrier protein + fa6coa,Iso-C16:0 CoA Isohexadecanoyl-CoA | cytosol | 2.3.1.180 | QAA_RS03415 | -
IHPDCOATA: 15-methyl-hexa-decanoyl-ACP[acyl-carrier-protein] transferase | 15-methyl-hexa-decanoyl-ACP + CoA ⇌ acyl carrier protein + fa11coa, Iso-C17:0 CoA Isoheptadecanoyl-CoA | cytosol | 2.3.1.180 | QAA_RS03415 | -
IPDCOATA: 13-methyl-tetra-decanoyl-ACP[acyl-carrier-protein] transferase | 13-methyl-tetra-decanoyl-ACP + CoA ⇌ acyl carrier protein + fa3coa,Iso-C15:0 CoA Isopentadecanoyl-CoA | cytosol | 2.3.1.180 | QAA_RS03415 | -
ITDCOATA: 12-methyl-tridecanoyl-ACP[acyl-carrier-protein] transferase | 12-methyl-tridecanoyl-ACP + CoA ⇌ acyl carrier protein + fa1coa,Iso-C14:0 CoA Isotetradecanoyl-CoA | cytosol | 2.3.1.180 | QAA_RS03415 | -
IVCOATA: 3-methylbutanoyl-CoA[acyl-carrier-protein] transferase | acyl carrier protein + Isovaleryl-CoA ⇌ 3-methylbutanoyl-ACP,isovaleryl-ACP + CoA | cytosol | 2.3.1.180 | QAA_RS03415 | -
PMTCOATA: hexadecanoyl-ACP[acyl-carrier-protein] transferase | CoA + Palmitoyl-ACP (n-C16:0ACP) ⇌ acyl carrier protein + Palmitoyl-CoA (n-C16:0CoA) | cytosol | 2.3.1.180 | QAA_RS03415 | -
STCOATA: stearyl-ACP[acyl-carrier-protein] transferase | CoA + Octadecanoyl-ACP (n-C18:0ACP) ⇌ acyl carrier protein + Stearoyl-CoA (n-C18:0CoA) | cytosol | 2.3.1.180 | QAA_RS03415 | -
TDCOATA: tetradecanoyl-ACP[acyl-carrier-protein] transferase | CoA + Myristoyl-ACP (n-C14:0ACP) ⇌ acyl carrier protein + Tetradecanoyl-CoA (n-C14:0CoA) | cytosol | 2.3.1.180 | QAA_RS03415 | -
ACOAAGPAT140: myristoyl-1-acylglycerol-3-phosphate O-acyltransferase | 1-tetradecanoyl-sn-glycerol 3-phosphate + Tetradecanoyl-CoA (n-C14:0CoA) → CoA + 1,2-ditetradecanoyl-sn-glycerol 3-phosphate | cytosol | 2.3.1.51 | QAA_RS04040 | -
DASYN140: CDP-diacylglycerol synthetase (n-C14:0) | CTP + H+ + 1,2-ditetradecanoyl-sn-glycerol 3-phosphate → CDP-1,2-ditetradecanoylglycerol + Diphosphate | cytosol | 2.7.7.41 | QAA_RS04800 | -
PGSA140: Phosphatidylglycerol synthase (n-C14:0) | CDP-1,2-ditetradecanoylglycerol + Glycerol 3-phosphate → CMP + H+ + Phosphatidylglycerophosphate (ditetradecanoyl, n-C14:0) | cytosol | 2.7.8.5 | QAA_RS14080 | -
ACOAAGPAT180: stearoyl-1-acylglycerol-3-phosphate O-acyltransferase | 1-octadecanoyl-sn-glycerol 3-phosphate + Stearoyl-CoA (n-C18:0CoA) → CoA + 1,2-dioctadecanoyl-sn-glycerol 3-phosphate | cytosol | 2.3.1.51 | QAA_RS04040 | -
DASYN180: CDP-diacylglycerol synthetase (n-C18:0) | CTP + H+ + 1,2-dioctadecanoyl-sn-glycerol 3-phosphate → CDP-1,2-dioctadecanoylglycerol + Diphosphate | cytosol | 2.7.7.41 | QAA_RS04800 | -
PGSA180: Phosphatidylglycerol synthase (n-C18:0) | CDP-1,2-dioctadecanoylglycerol + Glycerol 3-phosphate → CMP + H+ + Phosphatidylglycerophosphate (dioctadecanoyl, n-C18:0) | cytosol | 2.7.8.5 | QAA_RS14080 | -
PGPP180: phosphatidylglycerol phosphate phosphatase (n-C18:0) | H2O + Phosphatidylglycerophosphate (dioctadecanoyl, n-C18:0) → Phosphatidylglycerol (dioctadecanoyl, n-C18:0) + phosphate | cytosol | 3.1.3.27 | - | -
CLPNS180: stearoyl-cardiolipin synthase | 2 Phosphatidylglycerol (dioctadecanoyl, n-C18:0) ⇌ cardiolipin (tetraoctadecanoyl, n-C18:0) + Glycerol | cytosol | 2.7.8.- | QAA_RS08400 or QAA_RS12945 | -
CLPNS140: myristoyl-cardiolipin synthase | 2 Phosphatidylglycerol (ditetradecanoyl, n-C14:0) ⇌ cardiolipin (tetratetradecanoyl, n-C14:0) + Glycerol | cytosol | 2.7.8.- | QAA_RS12945 or QAA_RS08400 | -
CLPNS160: palmitoyl-cardiolipin synthase | 2 Phosphatidylglycerol (dihexadecanoyl, n-C16:0) ⇌ cardiolipin (tetrahexadecanoyl, n-C16:0) + Glycerol | cytosol | 2.7.8.- | QAA_RS08400 or QAA_RS12945 | -
CLPNSAI15: anteisopentadecanoyl-cardiolipin synthase | 2 Phosphatidylglycerol (12-methyl-tetradecanoyl, anteiso-C15) ⇌ cardiolipin (12-methyl-tetradecanoyl, anteiso-C15) + Glycerol | cytosol | 2.7.8.- | QAA_RS08400 or QAA_RS12945 | -
CLPNSAI17: anteisoheptadecanoyl-cardiolipin synthase | 2 Phosphatidylglycerol (14-methyl-hexadecanoyl, anteiso-C17) ⇌ cardiolipin (14-methyl-hexadecanoyl, anteiso-C17) + Glycerol | cytosol | 2.7.8.- | QAA_RS08400 or QAA_RS12945 | -
CLPNSI14: isotetradecanoyl-cardiolipin synthase | 2 Phosphatidylglycerol (12-methyltridecanoyl, iso-C14) ⇌ cardiolipin (12-methyl-tridecanoyl, iso-C14) + Glycerol | cytosol | 2.7.8.- | QAA_RS08400 or QAA_RS12945 | -
CLPNSI15: isopentadecanoyl-cardiolipin synthase | 2 Phosphatidylglycerol (13-methyltetradecanoyl, iso-C15) ⇌ cardiolipin (13-methyl-tetradecanoyl, iso-C15) + Glycerol | cytosol | 2.7.8.- | QAA_RS12945 or QAA_RS08400 | -
CLPNSI16: isohexadecanoyl-cardiolipin synthase | 2 Phosphatidylglycerol (14-methylpentadecanoyl, iso-C16) ⇌ cardiolipin (14-methyl-pentadecanoyl, iso-C16) + Glycerol | cytosol | 2.7.8.- | QAA_RS12945 or QAA_RS08400 | -
CLPNSI17: isoheptadecanoyl-cardiolipin synthase | 2 Phosphatidylglycerol (15-methyl-hexadecanoyl, iso-C17) ⇌ cardiolipin (15-methyl-hexadecanoyl, iso-C17) + Glycerol | cytosol | 2.7.8.- | QAA_RS08400 or QAA_RS12945 | -
GLYCDx: Glycerol dehydrogenase | Glycerol + NAD+ → glycerone + H+ + NADH | cytosol | 1.1.1.6 | QAA_RS09285 or QAA_RS11725 or QAA_RS14105 | -
GLYK: Glycerol Kinase | ATP + Glycerol → ADP + Glycerol 3-phosphate + H+ | cytosol | 2.7.1.30 | QAA_RS07020 | -
G3PAT120: glycerol-3-phosphate acyltransferase (C12:0) | Dodecanoyl-ACP (n-C12:0ACP) + Glycerol 3-phosphate → 1-acyl-sn-glycerol 3-phosphate(2-) + acyl carrier protein | cytosol | 2.3.1.15 | unknown gene and QAA_RS14260 | -
AGPAT120: 1-tetradecanoyl-sn-glycerol 3-phosphate O-acyltransferase (n-C12:0) | 1-acyl-sn-glycerol 3-phosphate(2-) + Dodecanoyl-ACP (n-C12:0ACP) → acyl carrier protein + 1,2-didodecanoyl-sn-glycerol 3-phosphate | cytosol | 2.3.1.51 | QAA_RS04040 | -
DASYN120: CDP-diacylglycerol synthetase (n-C12:0) | CTP + H+ + 1,2-didodecanoyl-sn-glycerol 3-phosphate → CDP-1,2-didodecanoylglycerol + Diphosphate | cytosol | 2.7.7.41 | QAA_RS04800 | -
PGSA120: Phosphatidylglycerol synthase (n-C12:0) | CDP-1,2-didodecanoylglycerol + Glycerol 3-phosphate → CMP + H+ + Phosphatidylglycerophosphate (didodecanoyl, n-C12:0) | cytosol | 2.7.8.5 | QAA_RS14080 | -
LPLIPAL1A120: Lysophospholipase L1 (2-acylglycerophosphotidate, n-C12:0) | 1-acyl-sn-glycerol 3-phosphate(2-) + H2O → laurate + Glycerol 3-phosphate + H+ | cytosol | 3.1.1.5 | QAA_RS15720 | -
G3PAT140: glycerol-3-phosphate acyltransferase (C14:0) | Glycerol 3-phosphate + Myristoyl-ACP (n-C14:0ACP) → 1-tetradecanoyl-sn-glycerol 3-phosphate + acyl carrier protein | cytosol | 2.3.1.15 | QAA_RS14260 and unknown gene | -
AGPAT140: 1-tetradecanoyl-sn-glycerol 3-phosphate O-acyltransferase (n-C14:0) | 1-tetradecanoyl-sn-glycerol 3-phosphate + Myristoyl-ACP (n-C14:0ACP) → acyl carrier protein + 1,2-ditetradecanoyl-sn-glycerol 3-phosphate | cytosol | 2.3.1.51 | QAA_RS04040 | -
LPLIPAL1A140: Lysophospholipase L1 (2-acylglycerophosphotidate, n-C14:0) | 1-tetradecanoyl-sn-glycerol 3-phosphate + H2O → Glycerol 3-phosphate + H+ + tetradecanoate (n-C14:0) | cytosol | 3.1.1.5 | QAA_RS15720 | -
G3PAT141: glycerol-3-phosphate acyltransferase (C14:1) | Glycerol 3-phosphate + cis-tetradec-7-enoyl-[acyl-carrier protein] (n-C14:1) → 1-tetradec-7-enoyl-sn-glycerol 3-phosphate + acyl carrier protein | cytosol | 2.3.1.15 | QAA_RS14260 and unknown gene | -
AGPAT141: 1-tetradec-7-enoyl-sn-glycerol 3-phosphate O-acyltransferase (n-C14:1) | 1-tetradec-7-enoyl-sn-glycerol 3-phosphate + cis-tetradec-7-enoyl-[acyl-carrier protein] (n-C14:1) → acyl carrier protein + 1,2-ditetradec-7-enoyl-sn-glycerol 3-phosphate | cytosol | 2.3.1.51 | QAA_RS04040 | -
DASYN141: CDP-diacylglycerol synthetase (n-C14:1) | CTP + H+ + 1,2-ditetradec-7-enoyl-sn-glycerol 3-phosphate → CDP-1,2-ditetradec-7-enoylglycerol + Diphosphate | cytosol | 2.7.7.41 | QAA_RS04800 | -
PGSA141: Phosphatidylglycerol synthase (n-C14:1) | CDP-1,2-ditetradec-7-enoylglycerol + Glycerol 3-phosphate → CMP + H+ + Phosphatidylglycerophosphate (ditetradec-7-enoyl, n-C14:1) | cytosol | 2.7.8.5 | QAA_RS14080 | -
LPLIPAL1A141: Lysophospholipase L1 (2-acylglycerophosphotidate, n-C14:1) | 1-tetradec-7-enoyl-sn-glycerol 3-phosphate + H2O → Glycerol 3-phosphate + H+ + tetradecenoate (n-C14:1) | cytosol | 3.1.1.5 | QAA_RS15720 | -
G3PAT160: glycerol-3-phosphate acyltransferase (C16:0) | Glycerol 3-phosphate + Palmitoyl-ACP (n-C16:0ACP) → 1-hexadecanoyl-sn-glycerol 3-phosphate + acyl carrier protein | cytosol | 2.3.1.15 | QAA_RS14260 and unknown gene | -
ACOAAGPAT160: palmitoyl-1-acylglycerol-3-phosphate O-acyltransferase | 1-hexadecanoyl-sn-glycerol 3-phosphate + Palmitoyl-CoA (n-C16:0CoA) → CoA + 1,2-dihexadecanoyl-sn-glycerol 3-phosphate | cytosol | 2.3.1.51 | QAA_RS04040 | -
DASYN160: CDP-diacylglycerol synthetase (n-C16:0) | CTP + H+ + 1,2-dihexadecanoyl-sn-glycerol 3-phosphate → CDP-1,2-dihexadecanoylglycerol + Diphosphate | cytosol | 2.7.7.41 | QAA_RS04800 | -
PGSA160: Phosphatidylglycerol synthase (n-C16:0) | CDP-1,2-dihexadecanoylglycerol + Glycerol 3-phosphate → CMP + H+ + Phosphatidylglycerophosphate (dihexadecanoyl, n-C16:0) | cytosol | 2.7.8.5 | QAA_RS14080 | -
AGPAT160: 1-hexadecanoyl-sn-glycerol 3-phosphate O-acyltransferase (n-C16:0) | 1-hexadecanoyl-sn-glycerol 3-phosphate + Palmitoyl-ACP (n-C16:0ACP) → acyl carrier protein + 1,2-dihexadecanoyl-sn-glycerol 3-phosphate | cytosol | 2.3.1.51 | QAA_RS04040 | -
LPLIPAL1A160: Lysophospholipase L1 (2-acylglycerophosphotidate, n-C16:0) | 1-hexadecanoyl-sn-glycerol 3-phosphate + H2O → Glycerol 3-phosphate + H+ + Hexadecanoate (n-C16:0) | cytosol | 3.1.1.5 | QAA_RS15720 | -
G3PAT161: glycerol-3-phosphate acyltransferase (C16:1) | Glycerol 3-phosphate + cis-hexadec-9-enoyl-[acyl-carrier protein] (n-C16:1) → 1-hexadec-9-enoyl-sn-glycerol 3-phosphate + acyl carrier protein | cytosol | 2.3.1.15 | unknown gene and QAA_RS14260 | -
AGPAT161: 1-hexadec-7-enoyl-sn-glycerol 3-phosphate O-acyltransferase (n-C16:1) | 1-hexadec-9-enoyl-sn-glycerol 3-phosphate + cis-hexadec-9-enoyl-[acyl-carrier protein] (n-C16:1) → acyl carrier protein + 1,2-dihexadec-9-enoyl-sn-glycerol 3-phosphate | cytosol | 2.3.1.51 | QAA_RS04040 | -
DASYN161: CDP-diacylglycerol synthetase (n-C16:1) | CTP + H+ + 1,2-dihexadec-9-enoyl-sn-glycerol 3-phosphate → CDP-1,2-dihexadec-9-enoylglycerol + Diphosphate | cytosol | 2.7.7.41 | QAA_RS04800 | -
PGSA161: Phosphatidylglycerol synthase (n-C16:1) | CDP-1,2-dihexadec-9-enoylglycerol + Glycerol 3-phosphate → CMP + H+ + Phosphatidylglycerophosphate (dihexadec-9-enoyl, n-C16:1) | cytosol | 2.7.8.5 | QAA_RS14080 | -
LPLIPAL1A161: Lysophospholipase L1 (2-acylglycerophosphotidate, n-C16:1) | 1-hexadec-9-enoyl-sn-glycerol 3-phosphate + H2O → Glycerol 3-phosphate + H+ + Hexadecenoate (n-C16:1) | cytosol | 3.1.1.5 | QAA_RS15720 | -
G3PAT180: glycerol-3-phosphate acyltransferase (C18:0) | Glycerol 3-phosphate + Octadecanoyl-ACP (n-C18:0ACP) → 1-octadecanoyl-sn-glycerol 3-phosphate + acyl carrier protein | cytosol | 2.3.1.15 | unknown gene and QAA_RS14260 | -
AGPAT180: 1-octadecanoyl-sn-glycerol 3-phosphate O-acyltransferase (n-C18:0) | 1-octadecanoyl-sn-glycerol 3-phosphate + Octadecanoyl-ACP (n-C18:0ACP) → acyl carrier protein + 1,2-dioctadecanoyl-sn-glycerol 3-phosphate | cytosol | 2.3.1.51 | QAA_RS04040 | -
PAPA180: Phosphatidate phosphatase (n-C18:0) | H2O + 1,2-dioctadecanoyl-sn-glycerol 3-phosphate → 1,2-Diacyl-sn-glycerol (dioctadecanoyl, n-C18:0) + phosphate | cytosol | 3.1.3.4 | - | -
DAGK180: diacylglycerol kinase (n-C18:0) | 1,2-Diacyl-sn-glycerol (dioctadecanoyl, n-C18:0) + ATP → ADP + H+ + 1,2-dioctadecanoyl-sn-glycerol 3-phosphate | cytosol | 2.7.1.107 | QAA_RS05185 | -
LPLIPAL1A180: Lysophospholipase L1 (2-acylglycerophosphotidate, n-C18:0) | 1-octadecanoyl-sn-glycerol 3-phosphate + H2O → Glycerol 3-phosphate + H+ + octadecanoate (n-C18:0) | cytosol | 3.1.1.5 | QAA_RS15720 | -
G3PAT181: glycerol-3-phosphate acyltransferase (C18:1) | Glycerol 3-phosphate + cis-octadec-11-enoyl-[acyl-carrier protein] (n-C18:1) → 1-octadec-11-enoyl-sn-glycerol 3-phosphate + acyl carrier protein | cytosol | 2.3.1.15 | QAA_RS14260 and unknown gene | -
AGPAT181: 1-octadec-7-enoyl-sn-glycerol 3-phosphate O-acyltransferase (n-C18:1) | 1-octadec-11-enoyl-sn-glycerol 3-phosphate + cis-octadec-11-enoyl-[acyl-carrier protein] (n-C18:1) → acyl carrier protein + 1,2-dioctadec-11-enoyl-sn-glycerol 3-phosphate | cytosol | 2.3.1.51 | QAA_RS04040 | -
DASYN181: CDP-diacylglycerol synthetase (n-C18:1) | CTP + H+ + 1,2-dioctadec-11-enoyl-sn-glycerol 3-phosphate → CDP-1,2-dioctadec-11-enoylglycerol + Diphosphate | cytosol | 2.7.7.41 | QAA_RS04800 | -
PGSA181: Phosphatidylglycerol synthase (n-C18:1) | CDP-1,2-dioctadec-11-enoylglycerol + Glycerol 3-phosphate → CMP + H+ + Phosphatidylglycerophosphate (dioctadec-11-enoyl, n-C18:1) | cytosol | 2.7.8.5 | QAA_RS14080 | -
LPLIPAL1A181: Lysophospholipase L1 (2-acylglycerophosphotidate, n-C18:1) | 1-octadec-11-enoyl-sn-glycerol 3-phosphate + H2O → Glycerol 3-phosphate + H+ + octadecenoate (n-C18:1) | cytosol | 3.1.1.5 | QAA_RS15720 | -
G3PATAI15: anteisopentadecanoyl-glycerol-3-phosphate O-acyltransferase | fa4coa,Anteiso-C15:0 CoA Anteisopentadecanoyl-CoA + Glycerol 3-phosphate + H+ → 1-anteisopentadecanoyl-sn-glycerol 3-phosphate (12-methyl-tetradecanoyl, anteiso-C15) + CoA | cytosol | 2.3.1.15 | unknown gene and QAA_RS14260 | -
ACOAAGPATAI15: anteisopentadecanoyl-1-acylglycerol-3-phosphate O-acyltransferase | 1-anteisopentadecanoyl-sn-glycerol 3-phosphate (12-methyl-tetradecanoyl, anteiso-C15) + fa4coa,Anteiso-C15:0 CoA Anteisopentadecanoyl-CoA → CoA + H+ + 1,2-dianteisopentadecanoyl-sn-glycerol 3-phosphate (12-methyl-tetradecanoyl, anteiso-C15) | cytosol | 2.3.1.51 | QAA_RS04040 | -
DASYNAI15: anteisopentadecanoyl-phosphatidate cytidylyltransferase | CTP + H+ + 1,2-dianteisopentadecanoyl-sn-glycerol 3-phosphate (12-methyl-tetradecanoyl, anteiso-C15) → CDP-1,2-dianteisopentadecanoylglycerol (12-methyl-tetradecanoyl, anteiso-C15) + Diphosphate | cytosol | 2.7.7.41 | QAA_RS04800 | -
PGSAAI15: anteisopentadecanoyl-CDPdiacylglycerolsn-glycerol-3-phosphate 3-phosphatidyltransferase | CDP-1,2-dianteisopentadecanoylglycerol (12-methyl-tetradecanoyl, anteiso-C15) + Glycerol 3-phosphate → CMP + H+ + Phosphatidylglycerophosphate (12-methyl-tetradecanoyl, anteiso-C15) | cytosol | 2.7.8.5 | QAA_RS14080 | -
G3PATAI17: anteisoheptadecanoyl-glycerol-3-phosphate O-acyltransferase | fa12coa,Anteiso-C17:0 CoA Anteisoheptadecanoyl-CoA + Glycerol 3-phosphate → 1-anteisoheptadecanoyl-sn-glycerol 3-phosphate (14-methyl-hexadecanoyl, anteiso-C17) + CoA | cytosol | 2.3.1.15 | QAA_RS14260 and unknown gene | -
ACOAAGPATAI17: anteisoheptadecanoyl-1-acylglycerol-3-phosphate O-acyltransferase | 1-anteisoheptadecanoyl-sn-glycerol 3-phosphate (14-methyl-hexadecanoyl, anteiso-C17) + fa12coa,Anteiso-C17:0 CoA Anteisoheptadecanoyl-CoA → CoA + 1,2-dianteisoheptadecanoyl-sn-glycerol 3-phosphate (14-methyl-hexadecanoyl, anteiso-C17) | cytosol | 2.3.1.51 | QAA_RS04040 | -
DASYNAI17: anteisoheptadecanoyl-phosphatidate cytidylyltransferase | CTP + H+ + 1,2-dianteisoheptadecanoyl-sn-glycerol 3-phosphate (14-methyl-hexadecanoyl, anteiso-C17) → CDP-1,2-dianteisoheptadecanoylglycerol (14-methyl-hexadecanoyl, anteiso-C17) + Diphosphate | cytosol | 2.7.7.41 | QAA_RS04800 | -
PGSAAI17: anteisoheptadecanoyl-CDPdiacylglycerolsn-glycerol-3-phosphate 3-phosphatidyltransferase | CDP-1,2-dianteisoheptadecanoylglycerol (14-methyl-hexadecanoyl, anteiso-C17) + Glycerol 3-phosphate → CMP + H+ + Phosphatidylglycerophosphate (14-methyl-hexadecanoyl, anteiso-C17) | cytosol | 2.7.8.5 | QAA_RS14080 | -
PGPPAI17: anteisoheptadecanoyl-Phosphatidylglycerophosphate phosphohydrolase | H2O + Phosphatidylglycerophosphate (14-methyl-hexadecanoyl, anteiso-C17) → Phosphatidylglycerol (14-methyl-hexadecanoyl, anteiso-C17) + phosphate | cytosol | 3.1.3.27 | - | -
PSSAAI17: anteisoheptadecanoyl-CDPdiacylglycerol-serine O-phosphatidyltransferase | CDP-1,2-dianteisoheptadecanoylglycerol (14-methyl-hexadecanoyl, anteiso-C17) + L-serine → CMP + H+ + Phosphatidylserine (14-methyl-hexadecanoyl, anteiso-C17) | cytosol | 2.7.8.8 | - | -
PSDAI17: anteisoheptadecanoyl-phosphatidylserine decarboxylase | H+ + Phosphatidylserine (14-methyl-hexadecanoyl, anteiso-C17) → CO2 + Phosphatidylethanolamine (14-methyl-hexadecanoyl, anteiso-C17) | cytosol | 4.1.1.65 | - | -
PAAI17P: anteisoheptadecanoyl-phosphatidic acid phosphatase | H2O + 1,2-dianteisoheptadecanoyl-sn-glycerol 3-phosphate (14-methyl-hexadecanoyl, anteiso-C17) → 1,2-Dianteisoheptadecanoyl-sn-glycerol + phosphate | cytosol | 3.1.3.4 | - | -
AIHDUDPMG: anteisoheptadecanoyl-UDP-glucosyltransferase (monoglucosyl) | 1,2-Dianteisoheptadecanoyl-sn-glycerol + UDPglucose ⇌ H+ + Monoglucosyl-1,2 dianteisoheptadecanoylglycerol + UDP | cytosol | - | - | -
AIHDUPDG: anteisoheptadecanoyl-UDP-glucosyltransferase (diglucosyl) | Monoglucosyl-1,2 dianteisoheptadecanoylglycerol + UDPglucose ⇌ Diglucosyl-1,2 dianteisoheptadecanoylglycerol + H+ + UDP | cytosol | - | - | -
IAHDGK: anteisoheptadecanoyl-Diacylglycerol kinase | 1,2-Dianteisoheptadecanoyl-sn-glycerol + ATP → ADP + H+ + 1,2-dianteisoheptadecanoyl-sn-glycerol 3-phosphate (14-methyl-hexadecanoyl, anteiso-C17) | cytosol | 2.7.1.107 | QAA_RS05185 | -
G3PATI14: isotetradecanoyl-glycerol-3-phosphate O-acyltransferase | Glycerol 3-phosphate + H+ + fa1coa,Iso-C14:0 CoA Isotetradecanoyl-CoA → 1-isotetradecanoyl-sn-glycerol 3-phosphate (12-methyl-tridecanoyl, iso-C14) + CoA | cytosol | 2.3.1.15 | unknown gene and QAA_RS14260 | -
ACOAAGPATI14: isotetradecanoyl-1-acylglycerol-3-phosphate O-acyltransferase | 1-isotetradecanoyl-sn-glycerol 3-phosphate (12-methyl-tridecanoyl, iso-C14) + fa1coa,Iso-C14:0 CoA Isotetradecanoyl-CoA → CoA + H+ + 1,2-diisotetradecanoyl-sn-glycerol 3-phosphate (12-methyl-tridecanoyl, iso-C14) | cytosol | 2.3.1.51 | QAA_RS04040 | -
DASYNI14: isotetradecanoyl-phosphatidate cytidylyltransferase | CTP + H+ + 1,2-diisotetradecanoyl-sn-glycerol 3-phosphate (12-methyl-tridecanoyl, iso-C14) → CDP-1,2-diisotetradecanoylglycerol (12-methyl-tridecanoyl, iso-C14) + Diphosphate | cytosol | 2.7.7.41 | QAA_RS04800 | -
PGSAI14: isotetradecanoyl-CDPdiacylglycerolsn-glycerol-3-phosphate 3-phosphatidyltransferase | CDP-1,2-diisotetradecanoylglycerol (12-methyl-tridecanoyl, iso-C14) + Glycerol 3-phosphate → CMP + H+ + Phosphatidylglycerophosphate (12-methyltridecanoyl, iso-C14) | cytosol | 2.7.8.5 | QAA_RS14080 | -
G3PATI15: isopentadecanoyl-glycerol-3-phosphate O-acyltransferase | Glycerol 3-phosphate + H+ + fa3coa,Iso-C15:0 CoA Isopentadecanoyl-CoA → 1-isopentadecanoyl-sn-glycerol 3-phosphate (13-methyl-tetradecanoyl, iso-C15) + CoA | cytosol | 2.3.1.15 | unknown gene and QAA_RS14260 | -
ACOAAGPATI15: isopentadecanoyl-1-acylglycerol-3-phosphate O-acyltransferase | 1-isopentadecanoyl-sn-glycerol 3-phosphate (13-methyl-tetradecanoyl, iso-C15) + fa3coa,Iso-C15:0 CoA Isopentadecanoyl-CoA → CoA + H+ + 1,2-diisopentadecanoyl-sn-glycerol 3-phosphate (13-methyl-tetradecanoyl, iso-C15) | cytosol | 2.3.1.51 | QAA_RS04040 | -
DASYNI15: isopentadecanoyl-phosphatidate cytidylyltransferase | CTP + H+ + 1,2-diisopentadecanoyl-sn-glycerol 3-phosphate (13-methyl-tetradecanoyl, iso-C15) → CDP-1,2-diisopentadecanoylglycerol (13-methyl-tetradecanoyl, iso-C15) + Diphosphate | cytosol | 2.7.7.41 | QAA_RS04800 | -
PGSAI15: isopentadecanoyl-CDPdiacylglycerolsn-glycerol-3-phosphate 3-phosphatidyltransferase | CDP-1,2-diisopentadecanoylglycerol (13-methyl-tetradecanoyl, iso-C15) + Glycerol 3-phosphate → CMP + H+ + Phosphatidylglycerophosphate (13-methyltetradecanoyl, iso-C15) | cytosol | 2.7.8.5 | QAA_RS14080 | -
G3PATI16: isohexadecanoyl-glycerol-3-phosphate O-acyltransferase | Glycerol 3-phosphate + H+ + fa6coa,Iso-C16:0 CoA Isohexadecanoyl-CoA → 1-isohexadecanoyl-sn-glycerol 3-phosphate (14-methyl-pentadecanoyl, iso-C16) + CoA | cytosol | 2.3.1.15 | unknown gene and QAA_RS14260 | -
ACOAAGPATI16: isohexadecanoyl-1-acylglycerol-3-phosphate O-acyltransferase | 1-isohexadecanoyl-sn-glycerol 3-phosphate (14-methyl-pentadecanoyl, iso-C16) + fa6coa,Iso-C16:0 CoA Isohexadecanoyl-CoA → CoA + H+ + 1,2-diisohexadecanoyl-sn-glycerol 3-phosphate (14-methyl-pentadecanoyl, iso-C16) | cytosol | 2.3.1.51 | QAA_RS04040 | -
DASYNI16: isohexadecanoyl-phosphatidate cytidylyltransferase | CTP + H+ + 1,2-diisohexadecanoyl-sn-glycerol 3-phosphate (14-methyl-pentadecanoyl, iso-C16) → CDP-1,2-diisohexadecanoylglycerol (14-methyl-pentadecanoyl, iso-C16) + Diphosphate | cytosol | 2.7.7.41 | QAA_RS04800 | -
PGSAI16: isohexadecanoyl-CDPdiacylglycerolsn-glycerol-3-phosphate 3-phosphatidyltransferase | CDP-1,2-diisohexadecanoylglycerol (14-methyl-pentadecanoyl, iso-C16) + Glycerol 3-phosphate → CMP + H+ + Phosphatidylglycerophosphate (14-methylpentadecanoyl, iso-C16) | cytosol | 2.7.8.5 | QAA_RS14080 | -
G3PATI17: isoheptadecanoyl-glycerol-3-phosphate O-acyltransferase | Glycerol 3-phosphate + fa11coa, Iso-C17:0 CoA Isoheptadecanoyl-CoA → 1-isoheptadecanoyl-sn-glycerol 3-phosphate (15-methyl-hexadecanoyl, iso-C17) + CoA | cytosol | 2.3.1.15 | unknown gene and QAA_RS14260 | -
ACOAAGPATI17: isoheptadecanoyl-1-acylglycerol-3-phosphate O-acyltransferase | 1-isoheptadecanoyl-sn-glycerol 3-phosphate (15-methyl-hexadecanoyl, iso-C17) + fa11coa, Iso-C17:0 CoA Isoheptadecanoyl-CoA → CoA + 1,2-diisoheptadecanoyl-sn-glycerol 3-phosphate (15-methyl-hexadecanoyl, iso-C17) | cytosol | 2.3.1.51 | QAA_RS04040 | -
DASYNI17: isoheptadecanoyl-phosphatidate cytidylyltransferase | CTP + H+ + 1,2-diisoheptadecanoyl-sn-glycerol 3-phosphate (15-methyl-hexadecanoyl, iso-C17) → CDP-1,2-diisoheptadecanoylglycerol (15-methyl-hexadecanoyl, iso-C17) + Diphosphate | cytosol | 2.7.7.41 | QAA_RS04800 | -
PGSAI17: isoheptadecanoyl-CDPdiacylglycerolsn-glycerol-3-phosphate 3-phosphatidyltransferase | CDP-1,2-diisoheptadecanoylglycerol (15-methyl-hexadecanoyl, iso-C17) + Glycerol 3-phosphate → CMP + H+ + Phosphatidylglycerophosphate (15-methyl-hexadecanoyl, iso-C17) | cytosol | 2.7.8.5 | QAA_RS14080 | -
PGPPI17: isoheptadecanoyl-Phosphatidylglycerophosphate phosphohydrolase | H2O + Phosphatidylglycerophosphate (15-methyl-hexadecanoyl, iso-C17) → Phosphatidylglycerol (15-methyl-hexadecanoyl, iso-C17) + phosphate | cytosol | 3.1.3.27 | - | -
PSSAI17: isoheptadecanoyl-CDPdiacylglycerol-serine O-phosphatidyltransferase | CDP-1,2-diisoheptadecanoylglycerol (15-methyl-hexadecanoyl, iso-C17) + L-serine → CMP + H+ + Phosphatidylserine (15-methyl-hexadecanoyl, iso-C17) | cytosol | 2.7.8.8 | - | -
PSDI17: isoheptadecanoyl-phosphatidylserine decarboxylase | H+ + Phosphatidylserine (15-methyl-hexadecanoyl, iso-C17) → CO2 + Phosphatidylethanolamine (15-methyl-hexadecanoyl, iso-C17) | cytosol | 4.1.1.65 | - | -
PAI17P: isoheptadecanoyl-phosphatidic acid phosphatase | H2O + 1,2-diisoheptadecanoyl-sn-glycerol 3-phosphate (15-methyl-hexadecanoyl, iso-C17) → 1,2-Diisoheptadecanoyl-sn-glycerol + phosphate | cytosol | 3.1.3.4 | - | -
IHDGK: isoheptadecanoyl-Diacylglycerol kinase | 1,2-Diisoheptadecanoyl-sn-glycerol + ATP → ADP + H+ + 1,2-diisoheptadecanoyl-sn-glycerol 3-phosphate (15-methyl-hexadecanoyl, iso-C17) | cytosol | 2.7.1.107 | QAA_RS05185 | -
G3PCT: glycerol-3-phosphate cytidylyltransferase | CTP + Glycerol 3-phosphate + H+ → CDPglycerol + Diphosphate | cytosol | 2.7.7.39 | QAA_RS10190 | -
G3PD1: Glycerol-3-Phosphate Dehydrogenase (NAD) | Glycerol 3-phosphate + NAD+ ⇌ Dihydroxyacetone phosphate + H+ + NADH | cytosol | 1.1.1.94 | QAA_RS07570 | -
ALKP: Alkaline Phosphatase | Dihydroxyacetone phosphate + H2O → glycerone + phosphate | cytosol | 3.1.3.1 | QAA_RS14870 | -
G3PD2: glycerol-3-phosphate dehydrogenase (NADP) | Glycerol 3-phosphate + NADP+ → Dihydroxyacetone phosphate + H+ + NADPH | cytosol | 1.1.1.94 | QAA_RS07570 | -
G3PO: glycerol 3 phosphate oxidase | Glycerol 3-phosphate + O2 → Dihydroxyacetone phosphate + Hydrogen peroxide | cytosol | 1.1.3.21 | QAA_RS07025 | -
PSSA180: Phosphatidylserine syntase (n-C18:0) | CDP-1,2-dioctadecanoylglycerol + L-serine → CMP + H+ + phosphatidylserine (dioctadecanoyl, n-C18:0) | cytosol | 2.7.8.8 | - | -
PSD180: Phosphatidylserine decarboxylase (n-C18:0) | H+ + phosphatidylserine (dioctadecanoyl, n-C18:0) → CO2 + phosphatidylethanolamine (dioctadecanoyl, n-C18:0) | cytosol | 4.1.1.65 | - | -
APAT: apolipoprotein N acyl transferase | Acetyl-CoA + H2O + 2,3,4,5-Tetrahydrodipicolinate ⇌ N Acetyl L 2 amino 6 oxopimelate + CoA | cytosol | 2.3.1.- | 1151208.3.864.peg | -
DAGK120: diacylglycerol kinase (n-C12:0) | 1,2-Diacyl-sn-glycerol (didodecanoyl, n-C12:0) + ATP → ADP + H+ + 1,2-didodecanoyl-sn-glycerol 3-phosphate | cytosol | 2.7.1.107 | QAA_RS05185 | -
DAGK140: diacylglycerol kinase (n-C14:0) | 1,2-Diacyl-sn-glycerol (ditetradecanoyl, n-C14:0) + ATP → ADP + H+ + 1,2-ditetradecanoyl-sn-glycerol 3-phosphate | cytosol | 2.7.1.107 | QAA_RS05185 | -
DAGK141: diacylglycerol kinase (n-C14:1) | 1,2-Diacyl-sn-glycerol (ditetradec-7-enoyl, n-C14:1) + ATP → ADP + H+ + 1,2-ditetradec-7-enoyl-sn-glycerol 3-phosphate | cytosol | 2.7.1.107 | QAA_RS05185 | -
DAGK160: diacylglycerol kinase (n-C16:0) | 1,2-Diacyl-sn-glycerol (dihexadecanoyl, n-C16:0) + ATP → ADP + H+ + 1,2-dihexadecanoyl-sn-glycerol 3-phosphate | cytosol | 2.7.1.107 | QAA_RS05185 | -
DAGK161: diacylglycerol kinase (n-C16:1) | 1,2-Diacyl-sn-glycerol (dihexadec-9-enoyl, n-C16:1) + ATP → ADP + H+ + 1,2-dihexadec-9-enoyl-sn-glycerol 3-phosphate | cytosol | 2.7.1.107 | QAA_RS05185 | -
DAGK181: diacylglycerol kinase (n-C18:1) | 1,2-Diacyl-sn-glycerol (dioctadec-11-enoyl, n-C18:1) + ATP → ADP + H+ + 1,2-dioctadec-11-enoyl-sn-glycerol 3-phosphate | cytosol | 2.7.1.107 | QAA_RS05185 | -
GPDDA1: Glycerophosphodiester Phosphodiesterase (Glycerophosphocholine) | sn-Glycero-3-phosphocholine + H2O → Choline + Glycerol 3-phosphate + H+ | cytosol | 3.1.4.2, 3.1.4.46 | QAA_RS12225 or QAA_RS05905 or QAA_RS07130 | -
IAPDGK: anteisopentadecanoyl-Diacylglycerol kinase | 1,2-Dianteisopentadecanoyl-sn-glycerol + ATP → ADP + H+ + 1,2-dianteisopentadecanoyl-sn-glycerol 3-phosphate (12-methyl-tetradecanoyl, anteiso-C15) | cytosol | 2.7.1.107 | QAA_RS05185 | -
IHXDGK: isohexadecanoyl-Diacylglycerol kinase | 1,2-Diisohexadecanoyl-sn-glycerol + ATP → ADP + H+ + 1,2-diisohexadecanoyl-sn-glycerol 3-phosphate (14-methyl-pentadecanoyl, iso-C16) | cytosol | 2.7.1.107 | QAA_RS05185 | -
IPDGK: isopentadecanoyl-Diacylglycerol kinase | 1,2-Diisopentadecanoyl-sn-glycerol + ATP → ADP + H+ + 1,2-diisopentadecanoyl-sn-glycerol 3-phosphate (13-methyl-tetradecanoyl, iso-C15) | cytosol | 2.7.1.107 | QAA_RS05185 | -
ITDGK: isotetradecanoyl-Diacylglycerol kinase | 1,2-Diisotetradecanoyl-sn-glycerol + ATP → ADP + H+ + 1,2-diisotetradecanoyl-sn-glycerol 3-phosphate (12-methyl-tridecanoyl, iso-C14) | cytosol | 2.7.1.107 | QAA_RS05185 | -
LPLIPAL1E120: Lysophospholipase L1 (2-acylglycerophosphoethanolamine, n-C12:0) | 1-Acyl-sn-glycero-3-phosphoethanolamine (n-C12:0) + H2O → laurate + sn-Glycero-3-phosphoethanolamine + H+ | cytosol | 3.1.1.5 | QAA_RS15720 | -
GPDDA2: Glycerophosphodiester phosphodiesterase (Glycerophosphoethanolamine) | sn-Glycero-3-phosphoethanolamine + H2O → Ethanolamine + Glycerol 3-phosphate + H+ | cytosol | 3.1.4.46 | QAA_RS12225 or QAA_RS07130 or QAA_RS05905 | -
LPLIPAL1E140: Lysophospholipase L1 (2-acylglycerophosphoethanolamine, n-C14:0) | 1-Acyl-sn-glycero-3-phosphoethanolamine (n-C14:0) + H2O → sn-Glycero-3-phosphoethanolamine + H+ + tetradecanoate (n-C14:0) | cytosol | 3.1.1.5 | QAA_RS15720 | -
LPLIPAL1E141: Lysophospholipase L1 (2-acylglycerophosphoethanolamine, n-C14:1) | 1-Acyl-sn-glycero-3-phosphoethanolamine (n-C14:1) + H2O → sn-Glycero-3-phosphoethanolamine + H+ + tetradecenoate (n-C14:1) | cytosol | 3.1.1.5 | QAA_RS15720 | -
LPLIPAL1E160: Lysophospholipase L1 (2-acylglycerophosphoethanolamine, n-C16:0) | 1-Acyl-sn-glycero-3-phosphoethanolamine (n-C16:0) + H2O → sn-Glycero-3-phosphoethanolamine + H+ + Hexadecanoate (n-C16:0) | cytosol | 3.1.1.5 | QAA_RS15720 | -
LPLIPAL1E161: Lysophospholipase L1 (2-acylglycerophosphoethanolamine, n-C16:1) | 1-Acyl-sn-glycero-3-phosphoethanolamine (n-C16:1) + H2O → sn-Glycero-3-phosphoethanolamine + H+ + Hexadecenoate (n-C16:1) | cytosol | 3.1.1.5 | QAA_RS15720 | -
LPLIPAL1E180: Lysophospholipase L1 (2-acylglycerophosphoethanolamine, n-C18:0) | 1-Acyl-sn-glycero-3-phosphoethanolamine (n-C18:0) + H2O → sn-Glycero-3-phosphoethanolamine + H+ + octadecanoate (n-C18:0) | cytosol | 3.1.1.5 | QAA_RS15720 | -
LPLIPAL1E181: Lysophospholipase L1 (2-acylglycerophosphoethanolamine, n-C18:1) | 1-Acyl-sn-glycero-3-phosphoethanolamine (n-C18:1) + H2O → sn-Glycero-3-phosphoethanolamine + H+ + octadecenoate (n-C18:1) | cytosol | 3.1.1.5 | QAA_RS15720 | -
LPLIPAL1G120: Lysophospholipase L1 (2-acylglycerophosphoglycerol, n-C12:0) | 1-Acyl-sn-glycero-3-phosphoglycerol (n-C12:0) + H2O → laurate + Glycerophosphoglycerol + H+ | cytosol | 3.1.1.5 | QAA_RS15720 | -
GPDDA4: Glycerophosphodiester phosphodiesterase (Glycerophosphoglycerol) | Glycerophosphoglycerol + H2O → Glycerol 3-phosphate + Glycerol + H+ | cytosol | 3.1.4.46 | QAA_RS12225 or QAA_RS07130 or QAA_RS05905 | -
LPLIPAL1G140: Lysophospholipase L1 (2-acylglycerophosphoglycerol, n-C14:0) | 1-Acyl-sn-glycero-3-phosphoglycerol (n-C14:0) + H2O → Glycerophosphoglycerol + H+ + tetradecanoate (n-C14:0) | cytosol | 3.1.1.5 | QAA_RS15720 | -
LPLIPAL1G141: Lysophospholipase L1 (2-acylglycerophosphoglycerol, n-C14:1) | 1-Acyl-sn-glycero-3-phosphoglycerol (n-C14:1) + H2O → Glycerophosphoglycerol + H+ + tetradecenoate (n-C14:1) | cytosol | 3.1.1.5 | QAA_RS15720 | -
LPLIPAL1G160: Lysophospholipase L1 (2-acylglycerophosphoglycerol, n-C16:0) | 1-Acyl-sn-glycero-3-phosphoglycerol (n-C16:0) + H2O → Glycerophosphoglycerol + H+ + Hexadecanoate (n-C16:0) | cytosol | 3.1.1.5 | QAA_RS15720 | -
LPLIPAL1G161: Lysophospholipase L1 (2-acylglycerophosphoglycerol, n-C16:1) | 1-Acyl-sn-glycero-3-phosphoglycerol (n-C16:1) + H2O → Glycerophosphoglycerol + H+ + Hexadecenoate (n-C16:1) | cytosol | 3.1.1.5 | QAA_RS15720 | -
LPLIPAL1G180: Lysophospholipase L1 (2-acylglycerophosphoglycerol, n-C18:0) | 1-Acyl-sn-glycero-3-phosphoglycerol (n-C18:0) + H2O → Glycerophosphoglycerol + H+ + octadecanoate (n-C18:0) | cytosol | 3.1.1.5 | QAA_RS15720 | -
LPLIPAL1G181: Lysophospholipase L1 (2-acylglycerophosphoglycerol, n-C18:1) | 1-Acyl-sn-glycero-3-phosphoglycerol (n-C18:1) + H2O → Glycerophosphoglycerol + H+ + octadecenoate (n-C18:1) | cytosol | 3.1.1.5 | QAA_RS15720 | -
LPLIPAL2A120: Lysophospholipase L2 (2-acylglycerophosphotidate, n-C12:0) | 2-dodecanoyl-sn-glycerol 3-phosphate + H2O → laurate + Glycerol 3-phosphate + 2 H+ | cytosol | 3.1.1.5 | QAA_RS15720 | -
LPLIPAL2A140: Lysophospholipase L2 (2-acylglycerophosphotidate, n-C14:0) | 2-tetradecanoyl-sn-glycerol 3-phosphate + H2O → Glycerol 3-phosphate + 2 H+ + tetradecanoate (n-C14:0) | cytosol | 3.1.1.5 | QAA_RS15720 | -
LPLIPAL2A141: Lysophospholipase L2 (2-acylglycerophosphotidate, n-C14:1) | 2-tetradec-7-enoyl-sn-glycerol 3-phosphate + H2O → Glycerol 3-phosphate + 2 H+ + tetradecenoate (n-C14:1) | cytosol | 3.1.1.5 | QAA_RS15720 | -
LPLIPAL2A160: Lysophospholipase L2 (2-acylglycerophosphotidate, n-C16:0) | 2-hexadecanoyl-sn-glycerol 3-phosphate + H2O → Glycerol 3-phosphate + 2 H+ + Hexadecanoate (n-C16:0) | cytosol | 3.1.1.5 | QAA_RS15720 | -
LPLIPAL2A161: Lysophospholipase L2 (2-acylglycerophosphotidate, n-C16:1) | 2-hexadec-9-enoyl-sn-glycerol 3-phosphate + H2O → Glycerol 3-phosphate + 2 H+ + Hexadecenoate (n-C16:1) | cytosol | 3.1.1.5 | QAA_RS15720 | -
LPLIPAL2A180: Lysophospholipase L2 (2-acylglycerophosphotidate, n-C18:0) | 2-octadecanoyl-sn-glycerol 3-phosphate + H2O → Glycerol 3-phosphate + 2 H+ + octadecanoate (n-C18:0) | cytosol | 3.1.1.5 | QAA_RS15720 | -
LPLIPAL2A181: Lysophospholipase L2 (2-acylglycerophosphotidate, n-C18:1) | 2-octadec-11-enoyl-sn-glycerol 3-phosphate + H2O → Glycerol 3-phosphate + 2 H+ + octadecenoate (n-C18:1) | cytosol | 3.1.1.5 | QAA_RS15720 | -
LPLIPAL2E120: Lysophospholipase L2 (2-acylglycerophosphoethanolamine, n-C12:0) | 2-Acyl-sn-glycero-3-phosphoethanolamine (n-C12:0) + H2O → laurate + sn-Glycero-3-phosphoethanolamine + H+ | cytosol | 3.1.1.5 | QAA_RS15720 | -
LPLIPAL2E140: Lysophospholipase L2 (2-acylglycerophosphoethanolamine, n-C14:0) | 2-Acyl-sn-glycero-3-phosphoethanolamine (n-C14:0) + H2O → sn-Glycero-3-phosphoethanolamine + H+ + tetradecanoate (n-C14:0) | cytosol | 3.1.1.5 | QAA_RS15720 | -
LPLIPAL2E141: Lysophospholipase L2 (2-acylglycerophosphoethanolamine, n-C14:1) | 2-Acyl-sn-glycero-3-phosphoethanolamine (n-C14:1) + H2O → sn-Glycero-3-phosphoethanolamine + H+ + tetradecenoate (n-C14:1) | cytosol | 3.1.1.5 | QAA_RS15720 | -
LPLIPAL2E160: Lysophospholipase L2 (2-acylglycerophosphoethanolamine, n-C16:0) | 2-Acyl-sn-glycero-3-phosphoethanolamine (n-C16:0) + H2O → sn-Glycero-3-phosphoethanolamine + H+ + Hexadecanoate (n-C16:0) | cytosol | 3.1.1.5 | QAA_RS15720 | -
LPLIPAL2E161: Lysophospholipase L2 (2-acylglycerophosphoethanolamine, n-C16:1) | 2-Acyl-sn-glycero-3-phosphoethanolamine (n-C16:1) + H2O → sn-Glycero-3-phosphoethanolamine + H+ + Hexadecenoate (n-C16:1) | cytosol | 3.1.1.5 | QAA_RS15720 | -
LPLIPAL2E180: Lysophospholipase L2 (2-acylglycerophosphoethanolamine, n-C18:0) | 2-Acyl-sn-glycero-3-phosphoethanolamine (n-C18:0) + H2O → sn-Glycero-3-phosphoethanolamine + H+ + octadecanoate (n-C18:0) | cytosol | 3.1.1.5 | QAA_RS15720 | -
LPLIPAL2E181: Lysophospholipase L2 (2-acylglycerophosphoethanolamine, n-C18:1) | 2-Acyl-sn-glycero-3-phosphoethanolamine (n-C18:1) + H2O → sn-Glycero-3-phosphoethanolamine + H+ + octadecenoate (n-C18:1) | cytosol | 3.1.1.5 | QAA_RS15720 | -
LPLIPAL2G120: Lysophospholipase L2 (2-acylglycerophosphoglycerol, n-C12:0) | 2-Acyl-sn-glycero-3-phosphoglycerol (n-C12:0) + H2O → laurate + Glycerophosphoglycerol + H+ | cytosol | 3.1.1.5 | QAA_RS15720 | -
LPLIPAL2G140: Lysophospholipase L2 (2-acylglycerophosphoglycerol, n-C14:0) | 2-Acyl-sn-glycero-3-phosphoglycerol (n-C14:0) + H2O → Glycerophosphoglycerol + H+ + tetradecanoate (n-C14:0) | cytosol | 3.1.1.5 | QAA_RS15720 | -
LPLIPAL2G141: Lysophospholipase L2 (2-acylglycerophosphoglycerol, n-C14:1) | 2-Acyl-sn-glycero-3-phosphoglycerol (n-C14:1) + H2O → Glycerophosphoglycerol + H+ + tetradecenoate (n-C14:1) | cytosol | 3.1.1.5 | QAA_RS15720 | -
LPLIPAL2G160: Lysophospholipase L2 (2-acylglycerophosphoglycerol, n-C16:0) | 2-Acyl-sn-glycero-3-phosphoglycerol (n-C16:0) + H2O → Glycerophosphoglycerol + H+ + Hexadecanoate (n-C16:0) | cytosol | 3.1.1.5 | QAA_RS15720 | -
LPLIPAL2G161: Lysophospholipase L2 (2-acylglycerophosphoglycerol, n-C16:1) | 2-Acyl-sn-glycero-3-phosphoglycerol (n-C16:1) + H2O → Glycerophosphoglycerol + H+ + Hexadecenoate (n-C16:1) | cytosol | 3.1.1.5 | QAA_RS15720 | -
LPLIPAL2G180: Lysophospholipase L2 (2-acylglycerophosphoglycerol, n-C18:0) | 2-Acyl-sn-glycero-3-phosphoglycerol (n-C18:0) + H2O → Glycerophosphoglycerol + H+ + octadecanoate (n-C18:0) | cytosol | 3.1.1.5 | QAA_RS15720 | -
LPLIPAL2G181: Lysophospholipase L2 (2-acylglycerophosphoglycerol, n-C18:1) | 2-Acyl-sn-glycero-3-phosphoglycerol (n-C18:1) + H2O → Glycerophosphoglycerol + H+ + octadecenoate (n-C18:1) | cytosol | 3.1.1.5 | QAA_RS15720 | -

Genes: QAA_RS03415, QAA_RS04040, QAA_RS14870, 1151208.3.864.peg, QAA_RS12945, QAA_RS08400, QAA_RS05185, QAA_RS04800, QAA_RS14260, QAA_RS10190, QAA_RS07570, QAA_RS07025, QAA_RS09285, QAA_RS11725, QAA_RS14105, QAA_RS07020, QAA_RS12225, QAA_RS05905, QAA_RS07130, QAA_RS15720, QAA_RS14080